Amino sugar and nucleotide sugar metabolism in Bacteroides stercoris
Subsystem of 46506.2062 (emmamglass/Bacterial_Pathogens_GENRE_Database), a genome-scale metabolic model of Bacteroides stercoris. It holds 20 reactions and 41 genes.
The model file names no subsystems; reactions are grouped by the subsystem or pathway that their identifiers have in BiGG, VMH, KEGG or MetaCyc, so a group may be only a fragment of its pathway.
The model names genes by KEGG entries, such as jli:EXU32_07655. These are probably homologs, not this organism's own genes.

1. Phosphoenolpyruvate:Udp-N-Acetyl-D-Glucosamine 1-Carboxyvinyl-Transferase (rxn00461_c), EC 2.5.1.7
   UDP-N-acetylglucosamine + Phosphoenolpyruvate → UDP-N-acetylglucosamine enolpyruvate + Phosphate  (cytosol)
   Genes: jli:EXU32_07655 or bun:Bun01g_37010

2. UDP-N-acetylmuramate:NADP+ oxidoreductase (rxn02285_c), EC 1.1.1.158, 1.3.1.98
   UDP-MurNAc + NADP ⇌ NADPH + H+ + UDP-N-acetylglucosamine enolpyruvate  (cytosol)
   Genes: bis:DXK01_014310

3. UDP-N-acetylmuramate:NADP+ oxidoreductase (rxn02284_c), EC 1.1.1.158, 1.3.1.98
   UDP-MurNAc + NAD ⇌ NADH + H+ + UDP-N-acetylglucosamine enolpyruvate  (cytosol)
   Genes: bis:DXK01_014310

4. Phosphoenolpyruvate:N-Acetyl-D-Mannosamine-6-Phosphate C-(1-Carboxyvinyl)Transferase (Phosphate-Hydrolysing, 2-Carboxy-2-Oxoethyl-Forming) (rxn03064_c), EC 2.5.1.56, 2.5.1.57
   N-Acetylmannosamine 6-phosphate + H2O + Phosphoenolpyruvate → N-Acetylneuraminate 9-phosphate + Phosphate  (cytosol)
   Genes: bgw:VE98_C0001G0439

5. N-Acetylneuraminate 9-phosphate phosphohydrolase (rxn15257_c), EC 3.1.3.29
   H2O + N-Acetylneuraminate 9-phosphate → Phosphate + 5-acetamido-3,5-dideoxy-D-glycero-beta-D-galacto-non-2-ulopyranosonate  (cytosol)
   Genes: vhr:AL538_09890

6. [1,4-(N-Acetyl-beta-D-glucosaminyl)]n glycanohydrolase (rxn06152_c), EC 3.2.1.14
   H2O ⇌ N-Acetyl-D-glucosaminide  (cytosol)
   Genes: roc:HF520_08005 or bxy:BXY_21300

7. [1,4-(N-Acetyl-beta-D-glucosaminyl)]n glycanohydrolase (rxn15160_c), EC 3.2.1.14
   H2O → N-Acetyl-beta-D-glucosamine  (cytosol)
   Genes: roc:HF520_08005 or bxy:BXY_21300

8. chitobiose N-acetylglucosaminohydrolase (rxn15005_c), EC 3.2.1.52
   Chitobiose + H2O ⇌ 2 N-Acetyl-beta-D-glucosamine  (cytosol)
   Genes: bcac:CGC64_06040 or bdo:EL88_22060 or bun:Bun01g_36790 or alus:STSP2_00164 or bcel:BcellWH2_03463 or erm:EYR00_13265 or bun:Bun01g_00670 or fcr:HYN56_03295 or ecog:FIV45_17100 or gdj:Gdia_1396 or tfo:BFO_0004 or hhd:HBHAL_2473 or bcel:BcellWH2_02122 or rbar:AWN76_000305 or pfus:ADJ77_04110

9. N-acetyl-D-glucosamine 2-epimerase (rxn15161_c), EC 5.1.3.8
   N-Acetyl-beta-D-glucosamine ⇌ N-Acetyl-D-mannosamine  (cytosol)
   Genes: bzg:C4H11_06745

10. Udp-4-Deoxy-4-Formamido-L-Arabinose:Undecaprenyl-Phosphate 4-Deoxy-4-Formamido-L-Arabinosyltransferase (rxn07476_c), EC 2.4.2.-, 2.7.8.30
   UDP-L-Ara4FN + H+ + Undecaprenylphosphate ⇌ Undecaprenyl phosphate alpha-L-Ara4FN + UDP  (cytosol)
   Genes: acii:C4901_01075 or dao:Desac_2864

11. 2,3-diacetamido-2,3-dideoxy-alpha-D-glucuronate 2-epimerase (rxn16442_c), EC 5.1.3.23
   UDP-2,3-diacetamido-2,3-dideoxy-alpha-D-glucuronate ⇌ UDP-2,3-diacetamido-2,3-dideoxy-alpha-D-mannuronate  (cytosol)
   Genes: run:DR864_23725

12. N-Acetylmuramate 6-Phosphate Hydro-Lyase (N-Acetyl-D-Glucosamine 6-Phosphate Forming) (rxn15745_c), EC 4.2.1.126
   2-acetamido-3-O-[(1R)-1-carboxylatoethyl]-2-deoxy-6-O-phosphonato-beta-D-glucopyranose + H2O ⇌ N-Acetyl-D-glucosamine 6-phosphate + D-Lactate  (cytosol)
   Genes: bis:DXK01_002895

13. N-Acetyl-D-glucosamine-6-phosphate amidohydrolase (rxn01484_c), EC 3.5.1.25
   H2O + N-Acetyl-D-glucosamine 6-phosphate ⇌ Acetate + D-Glucosamine phosphate  (cytosol)
   Genes: bhl:Bache_2703 or bhl:Bache_2900

14. Chitin Amidohydrolase (rxn09401_c), EC 3.5.1.41
   Chitin + H2O ⇌ Chitosan + Acetate + H+  (cytosol)
   Genes: bcr:BCAH187_A1959

15. D-Glucosamine-6-Phosphate Aminohydrolase (Ketol Isomerizing) (rxn15061_c), EC 3.5.99.6
   D-Glucosamine phosphate + H2O ⇌ NH3 + 6-O-phosphonato-beta-D-fructofuranose  (cytosol)
   Genes: bhl:Bache_2901 or bfr:BF0984 or bsa:Bacsa_2236

16. Atp:D-Glucosamine 6-Phosphotransferase (rxn31936_c), EC 2.7.1.1, 2.7.1.8
   GLUM + ATP ⇌ ADP + H+ + D-Glucosamine phosphate  (cytosol)
   Genes: pgi:PG_1100

17. alpha-L-arabinan arabinofuranohydrolase (rxn15247_c), EC 3.2.1.55
   H2O → alpha-L-Arabinose  (cytosol)
   Genes: wfu:AXE80_08320 or bun:Bun01g_04010 or rch:RUM_15940

18. UDP-N-acetyl-D-glucosamine 2-epimerase (rxn00297_c), EC 5.1.3.14
   UDP-N-acetylglucosamine ⇌ UDP-N-acetyl-D-mannosamine  (cytosol)
   Genes: buy:D8S85_03800 or bun:Bun01g_24490

19. UDP-N-acetyl-D-mannosamine:NAD+ 1-oxidoreductase (rxn02377_c), EC 1.1.1.-, 1.1.1.336
   H2O + 2 NAD + UDP-N-acetyl-D-mannosamine ⇌ UDP-N-acetyl-D-mannosaminouronate + 2 NADH + 3 H+  (cytosol)
   Genes: buy:D8S85_03840

20. UDP-N-acetyl-D-glucosamine:NAD+ 6-oxidoreductase (rxn00298_c), EC 1.1.1.136
   H2O + 2 NAD + UDP-N-acetylglucosamine ⇌ UDP-N-acetyl-D-glucosaminouronate + 2 NADH + 3 H+  (cytosol)
   Genes: cst:CLOST_2337

Genes: jli:EXU32_07655, bun:Bun01g_37010, bgw:VE98_C0001G0439, roc:HF520_08005, bxy:BXY_21300, acii:C4901_01075, dao:Desac_2864, vhr:AL538_09890, run:DR864_23725, bis:DXK01_014310, bcac:CGC64_06040, bdo:EL88_22060, bun:Bun01g_36790, alus:STSP2_00164, bcel:BcellWH2_03463, erm:EYR00_13265, bun:Bun01g_00670, fcr:HYN56_03295, ecog:FIV45_17100, gdj:Gdia_1396, tfo:BFO_0004, hhd:HBHAL_2473, bcel:BcellWH2_02122, rbar:AWN76_000305, pfus:ADJ77_04110, bhl:Bache_2901, bfr:BF0984, bsa:Bacsa_2236, bis:DXK01_002895, wfu:AXE80_08320, bun:Bun01g_04010, rch:RUM_15940, pgi:PG_1100, bzg:C4H11_06745, buy:D8S85_03800, bun:Bun01g_24490, bhl:Bache_2703, bhl:Bache_2900, bcr:BCAH187_A1959, cst:CLOST_2337, buy:D8S85_03840